Strepto (27410/group-assignment-2021-Group-69420-lycopene-production-in-S.cerevisiae): Nucleotide Salvage Pathway
Organism: an organism or community that the file does not name
112 reactions and 79 genes.
The model file names no subsystems; reactions are grouped by the subsystem or pathway that their identifiers have in BiGG, VMH, KEGG or MetaCyc, so a group may be only a fragment of its pathway.

1. 2',3'-cyclic-nucleotide phosphodiesterase (UMP) (periplasm) (23PDE2pp), EC 3.1.4.16
   2',3'-Cyclic UMP + H2O => 3'-UMP + H+  (periplasm)
   Genes: WP_011028097.1

2. 3'-nucleotidase (UMP) (periplasm) (3NTD2pp), EC 3.1.3.6
   3'-UMP + H2O => Phosphate + Uridine  (periplasm)
   Genes: WP_011028097.1

3. 2',3'-cyclic-nucleotide phosphodiesterase (CMP) (periplasm) (23PDE4pp), EC 3.1.4.16
   2',3'-Cyclic CMP + H2O => 3'-cmp + H+  (periplasm)
   Genes: WP_011028097.1

4. 3'-nucleotidase (CMP) (periplasm) (3NTD4pp), EC 3.1.3.6
   3'-cmp + H2O => Cytidine + Phosphate  (periplasm)
   Genes: WP_011028097.1

5. 2',3'-cyclic-nucleotide phosphodiesterase (AMP) (periplasm) (23PDE7pp), EC 3.1.4.16
   2',3'-Cyclic AMP + H2O => 3'-AMP + H+  (periplasm)
   Genes: WP_011028097.1

6. 3'-nucleotidase (AMP) (periplasm) (3NTD7pp), EC 3.1.3.6
   3'-AMP + H2O => Adenosine + Phosphate  (periplasm)
   Genes: WP_011028097.1

7. 2',3'-cyclic-nucleotide phosphodiesterase (GMP) (periplasm) (23PDE9pp), EC 3.1.4.16
   2',3'-Cyclic GMP + H2O => 3'-GMP + H+  (periplasm)
   Genes: WP_011028097.1

8. 3'-nucleotidase (GMP) (periplasm) (3NTD9pp), EC 3.1.3.6
   3'-GMP + H2O => Guanosine + Phosphate  (periplasm)
   Genes: WP_011028097.1

9. Adenylate kinase (ADK1), EC 2.7.4.3
   AMP + ATP <=> 2 ADP  (cytosol)
   Genes: WP_011029826.1

10. Adentylate kinase (GTP) (ADK3), EC 2.7.4.4
   AMP + GTP <=> ADP + GDP  (cytosol)
   Genes: WP_011029826.1

11. Adenylate cyclase (ADNCYC), EC 4.6.1.1
   ATP => CAMP + Diphosphate  (cytosol)
   Genes: WP_011027757.1 or WP_011029954.1

12. 3',5'-cyclic-nucleotide phosphodiesterase (PDE1), EC 3.1.4.53
   CAMP + H2O => AMP + H+  (cytosol)
   Genes: WP_016327595.1

13. ATP amine hydrolysis (spontaneous) (ATPHs), EC 3.5.4.18
   ATP + H+ + H2O => ITP + Ammonium  (cytosol)
   Genes: none (spontaneous)

14. Adentylate kinase (ITP) (ADK4)
   AMP + ITP <=> ADP + IDP  (cytosol)
   Genes: WP_011029826.1

15. Nucleoside-triphosphatase (ITP) (NTP10), EC 3.6.1.5
   H2O + ITP => H+ + IDP + Phosphate  (cytosol)
   Genes: WP_003973761.1 or WP_011030687.1

16. Nucleoside triphosphate pyrophosphorylase (itp) (NTPP9), EC 3.6.1.8
   H2O + ITP => H+ + IMP + Diphosphate  (cytosol)
   Genes: WP_003975711.1 or WP_011028655.1

17. Cytosine deaminase (CSND), EC 3.5.4.1
   Cytosine + H+ + H2O => Ammonium + Uracil  (cytosol)
   Genes: WP_011029783.1 or WP_030863649.1

18. Deoxyuridine phosphorylase (DURIPP), EC 2.4.2.4
   Deoxyuridine + Phosphate <=> 2-Deoxy-D-ribose 1-phosphate + Uracil  (cytosol)

19. Purine-nucleoside phosphorylase (Deoxyadenosine) (PUNP2), EC 2.4.2.1
   Deoxyadenosine + Phosphate <=> 2-Deoxy-D-ribose 1-phosphate + Adenine  (cytosol)
   Genes: WP_003974056.1

20. Purine-nucleoside phosphorylase (Deoxyguanosine) (PUNP4), EC 2.4.2.4
   Deoxyguanosine + Phosphate <=> 2-Deoxy-D-ribose 1-phosphate + Guanine  (cytosol)
   Genes: WP_003974056.1

21. Purine-nucleoside phosphorylase (Deoxyinosine) (PUNP6), EC 2.4.2.4
   Deoxyinosine + Phosphate <=> 2-Deoxy-D-ribose 1-phosphate + Hypoxanthine  (cytosol)
   Genes: WP_003974056.1

22. Thymidine phosphorylase (TMDPP), EC 2.4.2.4
   Phosphate + Thymidine <=> 2-Deoxy-D-ribose 1-phosphate + Thymine  (cytosol)
   Genes: WP_173943894.1

23. Hypoxanthine dehydrogenase (HXAND), EC 1.17.1.4
   H2O + Hypoxanthine + NAD+ => H+ + NADH + Xanthine  (cytosol)
   Genes: WP_011027597.1 or WP_011030708.1 or WP_161270493.1 or (WP_003974005.1 and WP_011029980.1) or (WP_011027299.1 and WP_011030706.1) or (WP_011030706.1 and WP_161270493.1) or (WP_030865474.1 and WP_161270493.1)

24. Purine-nucleoside phosphorylase (Xanthosine) (PUNP7), EC 2.4.2.1
   Phosphate + Xanthosine <=> Alpha-D-Ribose 1-phosphate + Xanthine  (cytosol)
   Genes: WP_003974056.1

25. Purine-nucleoside phosphorylase (Adenosine) (PUNP1), EC 2.4.2.1
   Adenosine + Phosphate <=> Adenine + Alpha-D-Ribose 1-phosphate  (cytosol)
   Genes: WP_003974056.1

26. Adenine phosphoribosyltransferase (ADPT), EC 2.4.2.8
   Adenine + 5-Phospho-alpha-D-ribose 1-diphosphate => AMP + Diphosphate  (cytosol)
   Genes: WP_016325803.1

27. Purine-nucleoside phosphorylase (Guanosine) (PUNP3), EC 2.4.2.15
   Guanosine + Phosphate <=> Guanine + Alpha-D-Ribose 1-phosphate  (cytosol)
   Genes: WP_003974056.1

28. Guanine deaminase (GUAD), EC 3.5.4.3
   Guanine + H+ + H2O => Ammonium + Xanthine  (cytosol)
   Genes: WP_003974003.1

29. Xanthine dehydrogenase (XAND), EC 1.17.1.4
   H2O + NAD+ + Xanthine => H+ + NADH + Urate  (cytosol)
   Genes: WP_011027597.1 or WP_011028209.1 or WP_011030708.1 or WP_161270493.1 or (WP_003974005.1 and WP_011029980.1) or (WP_011027299.1 and WP_011030706.1) or (WP_011030706.1 and WP_161270493.1) or (WP_030865474.1 and WP_161270493.1)

30. Xanthine phosphoribosyltransferase (XPPT), EC 2.4.2.8
   5-Phospho-alpha-D-ribose 1-diphosphate + Xanthine => Diphosphate + Xanthosine 5'-phosphate  (cytosol)
   Genes: WP_003975262.1

31. 5'-nucleotidase (XMP) (NTD10), EC 3.1.3.5
   H2O + Xanthosine 5'-phosphate => Phosphate + Xanthosine  (cytosol)
   Genes: WP_011028097.1

32. Guanine phosphoribosyltransferase (GUAPRT), EC 2.4.2.8
   Guanine + 5-Phospho-alpha-D-ribose 1-diphosphate => GMP + Diphosphate  (cytosol)
   Genes: WP_003975262.1

33. Guanylate kinase (GMP:ATP) (GK1), EC 2.7.4.8
   ATP + GMP <=> ADP + GDP  (cytosol)
   Genes: WP_003977347.1 or WP_003978344.1

34. 5'-nucleotidase (GMP) (NTD9), EC 3.1.3.5
   GMP + H2O => Guanosine + Phosphate  (cytosol)
   Genes: WP_011028097.1

35. Purine-nucleoside phosphorylase (Inosine) (PUNP5), EC 2.4.2.15
   Inosine + Phosphate <=> Hypoxanthine + Alpha-D-Ribose 1-phosphate  (cytosol)
   Genes: WP_003974056.1

36. Hypoxanthine phosphoribosyltransferase (Hypoxanthine) (HXPRT), EC 2.4.2.8
   Hypoxanthine + 5-Phospho-alpha-D-ribose 1-diphosphate => IMP + Diphosphate  (cytosol)
   Genes: WP_003975262.1 or WP_007452004.1

37. Pyrimidine oxygenase (PYROX)
   H+ + NADH + O2 + Uracil => NAD+ + Ureidoacrylate peracid  (cytosol)
   Genes: WP_003977747.1 or (WP_003973886.1 and WP_003977372.1) or (WP_003977372.1 and WP_003977747.1)

38. Peroxyureidoacrylate hydrolase (URACPAH), EC 3.5.1.110
   H2O + Ureidoacrylate peracid => Carbamate + H+ + Peroxyaminoacrylate  (cytosol)
   Genes: WP_011028916.1 or WP_011029673.1

39. Carbamate deaminase (CBMD), EC 4.2.1.104
   Carbamate + 2 H+ => CO2 + Ammonium  (cytosol)
   Genes: none (spontaneous)

40. Peroxyaminoacrylate reductase (POAACR)
   NADH + Peroxyaminoacrylate => 3-Aminoacrylate + H2O + NAD+  (cytosol)
   Genes: WP_003973987.1 or WP_011030951.1

41. 3-aminoacrylate hydrolase (3AMACHYD), EC 3.5.1.-
   3-Aminoacrylate + H+ + H2O => Malonate semialdehyde + Ammonium  (cytosol)
   Genes: WP_003975579.1 or WP_161270156.1

42. Uracil phosphoribosyltransferase (UPPRT), EC 2.4.2.9
   5-Phospho-alpha-D-ribose 1-diphosphate + Uracil => Diphosphate + UMP  (cytosol)
   Genes: WP_003974921.1 or WP_003977338.1

43. 5'-nucleotidase (UMP) (NTD2), EC 3.1.3.5
   H2O + UMP => Phosphate + Uridine  (cytosol)
   Genes: WP_011027577.1 or WP_011028097.1 or WP_011030303.1

44. Uridine kinase  ATPUridine (URIK1), EC 2.7.1.48
   ATP + Uridine => ADP + H+ + UMP  (cytosol)
   Genes: WP_011027317.1

45. UMP kinase (UMPK), EC 2.7.4.4
   ATP + UMP <=> ADP + UDP  (cytosol)
   Genes: WP_003973384.1 or WP_011027958.1

46. Uridine kinase (GTP:Uridine) (URIK2), EC 2.7.1.48
   GTP + Uridine => GDP + H+ + UMP  (cytosol)
   Genes: WP_011027317.1

47. Cytidylate kinase (CMP) (CYTK1), EC 2.7.4.25
   ATP + CMP <=> ADP + CDP  (cytosol)
   Genes: WP_011027958.1

48. Nucleoside-diphosphate kinase (ATP:CDP) (NDPK3), EC 2.7.4.6
   ATP + CDP <=> ADP + CTP  (cytosol)
   Genes: WP_003976187.1

49. Nucleoside-triphosphatase (CTP) (NTP5), EC 3.6.1.5
   CTP + H2O => CDP + H+ + Phosphate  (cytosol)
   Genes: WP_003973761.1 or WP_011030687.1

50. Ribonucleoside-diphosphate reductase (CDP) (RNDR3), EC 1.17.4.1
   CDP + Reduced thioredoxin => DCDP + H2O + Oxidized thioredoxin  (cytosol)
   Genes: WP_003975042.1 or WP_011027416.1 or WP_011030467.1 or (WP_011030122.1 and WP_011030123.1)

51. Cytidylate kinase (dCMP) (CYTK2), EC 2.7.4.25
   ATP + DCMP <=> ADP + DCDP  (cytosol)
   Genes: WP_011027958.1

52. Nucleoside-diphosphate kinase (ATP:dCDP) (NDPK7), EC 2.7.4.6
   ATP + DCDP <=> ADP + DCTP  (cytosol)
   Genes: WP_003976187.1

53. DCTP deaminase (DCTPD), EC 3.5.4.13
   DCTP + H+ + H2O => DUTP + Ammonium  (cytosol)
   Genes: WP_003975261.1 or WP_011029438.1

54. DUTP diphosphatase (DUTPDP), EC 3.6.1.23
   DUTP + H2O => DUMP + H+ + Diphosphate  (cytosol)
   Genes: WP_003973153.1 or WP_161270250.1

55. 5'-nucleotidase (dUMP) (NTD1), EC 3.1.3.89
   DUMP + H2O => Deoxyuridine + Phosphate  (cytosol)
   Genes: WP_011027577.1 or WP_011028097.1 or WP_011030303.1

56. Deoxyuridine kinase (ATP:Deoxyuridine) (DURIK1), EC 2.7.1.21
   ATP + Deoxyuridine => ADP + DUMP + H+  (cytosol)
   Genes: WP_003973175.1

57. Thymidylate synthase (TMDS), EC 2.1.1.45
   DUMP + 5,10-Methylenetetrahydrofolate => 7,8-Dihydrofolate + DTMP  (cytosol)
   Genes: WP_011031412.1

58. DTMP kinase (DTMPK), EC 2.7.4.9
   ATP + DTMP <=> ADP + DTDP  (cytosol)
   Genes: WP_011029074.1

59. Nucleoside-diphosphate kinase (ATP:dTDP) (NDPK4), EC 2.7.4.6
   ATP + DTDP <=> ADP + DTTP  (cytosol)
   Genes: WP_003976187.1

60. Nucleoside triphosphate pyrophosphorylase (dttp) (NTPP7), EC 3.6.1.19
   DTTP + H2O => DTMP + H+ + Diphosphate  (cytosol)
   Genes: WP_003975711.1 or WP_161270250.1

61. 5'-nucleotidase (dTMP) (NTD5), EC 3.1.3.89
   DTMP + H2O => Phosphate + Thymidine  (cytosol)
   Genes: WP_011027577.1 or WP_011028097.1 or WP_011030303.1

62. Thymidine kinase (ATP:thymidine) (TMDK1), EC 2.7.1.21
   ATP + Thymidine => ADP + DTMP + H+  (cytosol)
   Genes: WP_003973175.1

63. Nucleoside-diphosphate kinase (ATP:dUDP) (NDPK6), EC 2.7.4.6
   ATP + DUDP <=> ADP + DUTP  (cytosol)
   Genes: WP_003976187.1

64. Nucleoside triphosphate pyrophosphorylase (dctp) (NTPP3), EC 3.6.1.65
   DCTP + H2O => DCMP + H+ + Diphosphate  (cytosol)
   Genes: WP_003973876.1 or WP_003975711.1 or WP_161270250.1

65. 5'-nucleotidase (dCMP) (NTD3), EC 3.1.3.89
   DCMP + H2O => Deoxycytidine + Phosphate  (cytosol)
   Genes: WP_011028097.1

66. Deoxycytidine deaminase (DCYTD), EC 3.5.4.5
   Deoxycytidine + H+ + H2O => Deoxyuridine + Ammonium  (cytosol)
   Genes: WP_011030385.1

67. Nucleoside triphosphate pyrophosphorylase (ctp) (NTPP4), EC 3.6.1.8
   CTP + H2O => CMP + H+ + Diphosphate  (cytosol)
   Genes: WP_003973876.1 or WP_003975711.1

68. Diguanylate cyclase (DGUNC)
   2 GTP => 2 Diphosphate + Cyclic diguanosine monophosphate  (cytosol)
   Genes: WP_003974066.1 or WP_003974746.1 or WP_003975748.1 or WP_003975983.1 or WP_003978050.1 or WP_003978051.1 or WP_011027451.1 or WP_011029472.1 or WP_011030194.1 or WP_030870180.1

69. GTP diphosphohydrolase (GTPH1), EC 3.6.1.5
   GTP + 2 H2O => GMP + 2 H+ + 2 Phosphate  (cytosol)
   Genes: WP_003977314.1

70. GTP amine hydrolysis (spontaneous) (GTPHs)
   GTP + H+ + H2O => Ammonium + XTP  (cytosol)
   Genes: none (spontaneous)

71. Nucleoside triphosphate pyrophosphorylase (xtp) (NTPP11), EC 3.6.1.66
   H2O + XTP => H+ + Diphosphate + Xanthosine 5'-phosphate  (cytosol)
   Genes: WP_011028655.1

72. Guanylate cyclase (GUACYC), EC 4.6.1.2
   GTP => 3',5'-Cyclic GMP + Diphosphate  (cytosol)
   Genes: WP_011027757.1

73. 3',5'-cyclic-nucleotide phosphodiesterase (PDE4), EC 3.1.4.35
   3',5'-Cyclic GMP + H2O => GMP + H+  (cytosol)
   Genes: WP_016327595.1

74. Linear diguanylate phosphodiesterase (LDGUNPD)
   H2O + 5-Phosphoguanylyl(3->5)guanosine => 2 GMP + H+  (cytosol)

75. Nucleoside-diphosphate kinase (ATP:GDP) (NDPK1), EC 2.7.4.6
   ATP + GDP <=> ADP + GTP  (cytosol)
   Genes: WP_003976187.1

76. Nucleoside-diphosphate kinase (ATP:UDP) (NDPK2), EC 2.7.4.6
   ATP + UDP <=> ADP + UTP  (cytosol)
   Genes: WP_003976187.1

77. Nucleoside triphosphate pyrophosphorylase (utp) (NTPP8), EC 3.6.1.8
   H2O + UTP => H+ + Diphosphate + UMP  (cytosol)
   Genes: WP_003975711.1

78. Nicotinate-nucleotide adenylyltransferase (NNATr), EC 2.7.7.18
   ATP + H+ + Nicotinate D-ribonucleotide <=> Deamino-NAD+ + Diphosphate  (cytosol)
   Genes: WP_003976224.1

79. 5'-nucleotidase (XMP) (NTD10pp), EC 3.1.3.5
   H2O + Xanthosine 5'-phosphate => Phosphate + Xanthosine  (periplasm)
   Genes: WP_011029468.1

80. 5'-nucleotidase (IMP) (NTD11pp), EC 3.1.3.5
   H2O + IMP => Inosine + Phosphate  (periplasm)
   Genes: WP_011029468.1

81. 5'-nucleotidase (UMP) (NTD2pp), EC 3.1.3.5
   H2O + UMP => Phosphate + Uridine  (periplasm)
   Genes: WP_011029468.1

82. 5'-nucleotidase (dCMP) (NTD3pp), EC 3.1.3.89
   DCMP + H2O => Deoxycytidine + Phosphate  (periplasm)
   Genes: WP_011029468.1

83. 5'-nucleotidase (CMP) (NTD4), EC 3.1.3.91
   CMP + H2O => Cytidine + Phosphate  (cytosol)
   Genes: WP_011028097.1

84. Cytidine deaminase (CYTD), EC 3.5.4.5
   Cytidine + H+ + H2O => Ammonium + Uridine  (cytosol)
   Genes: WP_003974083.1 or WP_011030385.1

85. ATP:cytidine 5'-phosphotransferase (CYTDK1), EC 2.7.1.48
   ATP + Cytidine => ADP + CMP + H+  (cytosol)
   Genes: WP_011027317.1

86. Cytidine kinase (GTP) (CYTDK2), EC 2.7.1.48
   Cytidine + GTP => CMP + GDP + H+  (cytosol)
   Genes: WP_011027317.1

87. 5'-nucleotidase (CMP) (NTD4pp), EC 3.1.3.91
   CMP + H2O => Cytidine + Phosphate  (periplasm)
   Genes: WP_011029468.1

88. 5'-nucleotidase (dTMP) (NTD5pp), EC 3.1.3.89
   DTMP + H2O => Phosphate + Thymidine  (periplasm)
   Genes: WP_011029468.1

89. 5'-nucleotidase (dAMP) (NTD6pp), EC 3.1.3.89
   DAMP + H2O => Deoxyadenosine + Phosphate  (periplasm)
   Genes: WP_011029468.1

90. 5'-nucleotidase (AMP) (NTD7), EC 3.1.3.5
   AMP + H2O => Adenosine + Phosphate  (cytosol)
   Genes: WP_011028097.1

91. Adenosine deaminase (ADA), EC 3.5.4.4
   Adenosine + H+ + H2O => Inosine + Ammonium  (cytosol)
   Genes: WP_003974072.1 or WP_011030372.1 or WP_161270038.1

92. Adenosine kinase (ADNK1), EC 2.7.1.74
   Adenosine + ATP => ADP + AMP + H+  (cytosol)
   Genes: WP_011029826.1 or WP_016326033.1

93. 5'-nucleotidase (AMP) (NTD7pp), EC 3.1.3.5
   AMP + H2O => Adenosine + Phosphate  (periplasm)
   Genes: WP_011029468.1

94. 5'-nucleotidase (dGMP) (NTD8pp), EC 3.1.3.89
   DGMP + H2O => Deoxyguanosine + Phosphate  (periplasm)
   Genes: WP_011029468.1

95. 5'-nucleotidase (GMP) (NTD9pp), EC 3.1.3.5
   GMP + H2O => Guanosine + Phosphate  (periplasm)
   Genes: WP_011029468.1

96. Nucleoside-triphosphatase (GTP) (NTP3), EC 3.6.5.6
   GTP + H2O => GDP + H+ + Phosphate  (cytosol)
   Genes: WP_003973761.1 or WP_011030687.1

97. Nucleoside triphosphate pyrophosphorylase (gtp) (NTPP2), EC 3.6.1.8
   GTP + H2O => GMP + H+ + Diphosphate  (cytosol)
   Genes: WP_003975711.1

98. Nucleoside triphosphate pyrophosphorylase (atp) (NTPP6), EC 3.6.1.8
   ATP + H2O => AMP + H+ + Diphosphate  (cytosol)
   Genes: WP_003975711.1

99. Nucleoside triphosphate tripolyhydrolase (NTPTP2)
   GTP + H2O => Guanosine + Inorganic triphosphate  (cytosol)
   Genes: WP_011028369.1

100. Ribonucleoside-diphosphate reductase (ADP) (RNDR1), EC 1.17.4.1
   ADP + Reduced thioredoxin => DADP + H2O + Oxidized thioredoxin  (cytosol)
   Genes: WP_003975042.1 or WP_011027416.1 or WP_011030467.1 or (WP_011030122.1 and WP_011030123.1)

101. Deoxyadenylate kinase (DADK), EC 2.7.4.3
   ATP + DAMP <=> ADP + DADP  (cytosol)
   Genes: WP_003975035.1 or WP_011029826.1

102. Nucleoside-diphosphate kinase (ATP:dADP) (NDPK8), EC 2.7.4.6
   ATP + DADP <=> ADP + DATP  (cytosol)
   Genes: WP_003976187.1

103. Nucleoside triphosphate pyrophosphorylase (datp) (NTPP5), EC 3.6.1.19
   DATP + H2O => DAMP + H+ + Diphosphate  (cytosol)
   Genes: WP_003975711.1

104. 5'-nucleotidase (dAMP) (NTD6), EC 3.1.3.89
   DAMP + H2O => Deoxyadenosine + Phosphate  (cytosol)
   Genes: WP_011028097.1

105. Deoxyadenosine deaminase (DADA), EC 3.5.4.4
   Deoxyadenosine + H+ + H2O => Deoxyinosine + Ammonium  (cytosol)
   Genes: WP_011030372.1 or WP_161270038.1

106. Ribonucleoside-diphosphate reductase (GDP) (RNDR2), EC 1.17.4.1
   GDP + Reduced thioredoxin => DGDP + H2O + Oxidized thioredoxin  (cytosol)
   Genes: WP_003975042.1 or WP_011027416.1 or WP_011030467.1 or (WP_011030122.1 and WP_011030123.1)

107. Deoxyguanylate kinase (dGMP:ATP) (DGK1), EC 2.7.4.8
   ATP + DGMP <=> ADP + DGDP  (cytosol)
   Genes: WP_003977347.1 or WP_003978344.1

108. Nucleoside-diphosphate kinase (ATP:dGDP) (NDPK5), EC 2.7.4.6
   ATP + DGDP <=> ADP + DGTP  (cytosol)
   Genes: WP_003976187.1

109. Nucleoside triphosphate pyrophosphorylase (dgtp) (NTPP1), EC 3.6.1.19
   DGTP + H2O => DGMP + H+ + Diphosphate  (cytosol)
   Genes: WP_003975711.1

110. 5'-nucleotidase (dGMP) (NTD8), EC 3.1.3.89
   DGMP + H2O => Deoxyguanosine + Phosphate  (cytosol)
   Genes: WP_011028097.1

111. Nucleoside triphosphate tripolyhydrolase (NTPTP1), EC 3.1.5.1
   DGTP + H2O => Deoxyguanosine + Inorganic triphosphate  (cytosol)
   Genes: WP_011028369.1

112. Ribonucleoside-diphosphate reductase (UDP) (RNDR4), EC 1.17.4.1
   Reduced thioredoxin + UDP => DUDP + H2O + Oxidized thioredoxin  (cytosol)
   Genes: WP_003975042.1 or WP_011027416.1 or WP_011030467.1 or (WP_011030122.1 and WP_011030123.1)